Glutathione metabolism in Veillonella parvula ATCC 17745
Subsystem of AGORA2 Veillonella parvula ATCC 17745, a genome-scale metabolic model of Veillonella parvula ATCC 17745, version 2.01. It holds 7 reactions and 6 genes.

1. Alanyl Aminopeptidase (Cys-Gly), EC 3.4.11.1, 3.4.11.2, 3.4.11.23, 3.4.13.-, 3.4.13.18
   L-cysteinylglycine + Water → L-cysteine + Glycine  (cytosol)
   Genes: HMPREF1035_RS06010 or HMPREF1035_RS07620 or HMPREF1035_RS02715

2. Gamma-Glutamylcysteine Synthetase, EC 6.3.2.2
   ATP + L-cysteine + L-glutamate → ADP + gamma-L-Glutamyl-L-cysteine + proton + hydrogenphosphate  (cytosol)

3. Glutathione Synthetase, EC 6.3.2.3
   ATP + gamma-L-Glutamyl-L-cysteine + Glycine → ADP + Reduced glutathione + proton + hydrogenphosphate  (cytosol)

4. Glutathione: 15-HPETE oxidoreductase
   15(S)-HPETE(1-) + 2 Reduced glutathione ⇌ Oxidized glutathione + Water + (15S)-15-Hydroxy-5,8,11-cis-13-trans-eicosatetraenoate  (cytosol)
   Genes: HMPREF1035_RS04455 or CKV63_RS08825

5. Glutathione Peroxidase, EC 1.11.1.9
   2 Reduced glutathione + Hydrogen peroxide → Oxidized glutathione + 2 Water  (cytosol)
   Genes: (HMPREF1035_RS04455 or CKV63_RS08825) or (HMPREF1035_RS04455 or CKV63_RS08825)

6. Gamma-glutamyltransferase, EC 2.3.2.2
   L-cysteinylglycine + L-glutamate → Reduced glutathione + Water  (cytosol)

7. trypanothione:hydroperoxide oxidoreductase
   N1,N8-Bis(glutathionyl)spermidine + Hydroperoxide ⇌ Water + ROH + Trypanothione disulfide  (cytosol)
   Genes: ahpC

Genes: HMPREF1035_RS06010, HMPREF1035_RS07620, HMPREF1035_RS02715, HMPREF1035_RS04455, CKV63_RS08825, ahpC